2676753.3 (emmamglass/bacterialvaginosis_interactions): Aminobenzoate degradation
Organism: Bifidobacteriaceae bacterium NR043
3 reactions and 3 genes.
The model file names no subsystems; reactions are grouped by the subsystem or pathway that their identifiers have in BiGG, VMH, KEGG or MetaCyc, so a group may be only a fragment of its pathway.
Gene identifiers with a prefix, such as vei:Veis_0353, appear to be sequence matches in KEGG and can belong to other species.

1. nitrosobenzene:NADP+ oxidoreductase (rxn31962_c), EC 1.7.1.-
   Nitrobenzol + NADPH + H+ <=> Nitrosobenzene + H2O + NADP  (cytosol)
   Genes: ag:AAK26512

2. hydroxylaminobenzene:NADP+ oxidoreductase (rxn32220_c), EC 1.7.1.-
   NADPH + H+ + Nitrosobenzene <=> N-Hydroxyarylamine + NADP  (cytosol)
   Genes: ag:AAK26512

3. Acylamide aminohydrolase (rxn03869_c), EC 3.5.1.4
   Benzamide + H2O => Benzoate + NH3  (cytosol)
   Genes: vei:Veis_0353 or lagg:B0E33_10030